iECH74115_1262 (pascalaldo/bigg_models_data): Purine and Pyrimidine Biosynthesis
Organism: an organism or community that the file does not name
25 reactions and 22 genes.
The model file names no subsystems; reactions are grouped by the subsystem or pathway that their identifiers have in BiGG, VMH, KEGG or MetaCyc, so a group may be only a fragment of its pathway.

reaction | equation | compartment | EC | gene rule | PMID
phosphoribosylaminoimidazole carboxylase (mutase rxn) | 5-amino-1-(5-phospho-D-ribosyl)imidazole-4-carboxylate <-> 5-phosphoribosyl-5-carboxyaminoimidazole | cytosol | 5.4.99.18 | ECH74115_0624 | -
aspartate carbamoyltransferase | L-Aspartate + Carbamoyl phosphate -> N-Carbamoyl-L-aspartate + H+ + Phosphate | cytosol | 2.1.3.2 | (ECH74115_5766 and ECH74115_5767) or ECH74115_5767 | -
dihydroorotase | (S)-Dihydroorotate + H2O <-> N-Carbamoyl-L-aspartate + H+ | cytosol | 3.5.2.3 | ECH74115_1441 | -
CTP synthase (glutamine) | ATP + L-Glutamine + H2O + UTP -> ADP + CTP + L-Glutamate + 2 H+ + Phosphate | cytosol | 6.3.4.2 | ECH74115_4040 | -
dihydoorotic acid dehydrogenase (quinone8) | (S)-Dihydroorotate + Ubiquinone-8 -> Orotate + Ubiquinol-8 | cytosol | - | ECH74115_1109 | -
orotate phosphoribosyltransferase | Orotidine 5'-phosphate + Diphosphate <-> Orotate + 5-Phospho-alpha-D-ribose 1-diphosphate | cytosol | 2.4.2.10 | ECH74115_5012 | -
glutamine phosphoribosyldiphosphate amidotransferase | L-Glutamine + H2O + 5-Phospho-alpha-D-ribose 1-diphosphate -> L-Glutamate + Diphosphate + 5-Phospho-beta-D-ribosylamine | cytosol | 2.4.2.14 | ECH74115_3452 | -
phosphoribosylglycinamide synthase | ATP + Glycine + 5-Phospho-beta-D-ribosylamine <-> ADP + N1-(5-Phospho-D-ribosyl)glycinamide + H+ + Phosphate | cytosol | 6.3.4.13 | ECH74115_5474 | -
phosphoribosylglycinamide formyltransferase | 10-Formyltetrahydrofolate + N1-(5-Phospho-D-ribosyl)glycinamide <-> N2-Formyl-N1-(5-phospho-D-ribosyl)glycinamide + H+ + 5,6,7,8-Tetrahydrofolate | cytosol | 2.1.2.2 | ECH74115_3723 | -
phosphoribosylformylglycinamidine synthase | ATP + N2-Formyl-N1-(5-phospho-D-ribosyl)glycinamide + L-Glutamine + H2O -> ADP + 2-(Formamido)-N1-(5-phospho-D-ribosyl)acetamidine + L-Glutamate + H+ + Phosphate | cytosol | 6.3.5.3 | ECH74115_3792 | -
phosphoribosylaminoimidazole synthase | ATP + 2-(Formamido)-N1-(5-phospho-D-ribosyl)acetamidine -> ADP + 5-amino-1-(5-phospho-D-ribosyl)imidazole + 2 H+ + Phosphate | cytosol | 6.3.3.1 | ECH74115_3722 | -
phosphoribosylaminoimidazole carboxylase | 5-amino-1-(5-phospho-D-ribosyl)imidazole + ATP + Bicarbonate -> 5-phosphoribosyl-5-carboxyaminoimidazole + ADP + H+ + Phosphate | cytosol | 6.3.4.18 | ECH74115_0623 | -
phosphoribosylaminoimidazolecarboxamide formyltransferase | 10-Formyltetrahydrofolate + 5-Amino-1-(5-Phospho-D-ribosyl)imidazole-4-carboxamide <-> 5-Formamido-1-(5-phospho-D-ribosyl)imidazole-4-carboxamide + 5,6,7,8-Tetrahydrofolate | cytosol | 2.1.2.3 | ECH74115_5476 | -
IMP cyclohydrolase | H2O + IMP <-> 5-Formamido-1-(5-phospho-D-ribosyl)imidazole-4-carboxamide | cytosol | 2.1.2.3, 3.5.4.10 | ECH74115_5476 | -
GAR transformylase-T | ATP + Formate + N1-(5-Phospho-D-ribosyl)glycinamide -> ADP + N2-Formyl-N1-(5-phospho-D-ribosyl)glycinamide + H+ + Phosphate | cytosol | 2.1.2, 2.1.2.- | ECH74115_2584 | -
dihydroorotic acid (menaquinone-8) | (S)-Dihydroorotate + Menaquinone 8 -> Menaquinol 8 + Orotate | cytosol | - | ECH74115_1109 | -
orotidine-5'-phosphate decarboxylase | H+ + Orotidine 5'-phosphate -> CO2 + UMP | cytosol | 4.1.1.23 | ECH74115_1916 | -
phosphoribosylaminoimidazolesuccinocarboxamide synthase | 5-amino-1-(5-phospho-D-ribosyl)imidazole-4-carboxylate + L-Aspartate + ATP -> (S)-2-[5-Amino-1-(5-phospho-D-ribosyl)imidazole-4-carboxamido]succinate + ADP + H+ + Phosphate | cytosol | 6.3.2.6 | ECH74115_3698 | -
adenylosuccinate lyase | (S)-2-[5-Amino-1-(5-phospho-D-ribosyl)imidazole-4-carboxamido]succinate <-> 5-Amino-1-(5-Phospho-D-ribosyl)imidazole-4-carboxamide + Fumarate | cytosol | 4.3.2.2 | ECH74115_1592 | -
adenylsuccinate lyase | N6-(1,2-Dicarboxyethyl)-AMP <-> AMP + Fumarate | cytosol | 4.3.2.2 | ECH74115_1592 | -
Fumarate dependent DHORD | (S)-Dihydroorotate + Fumarate -> Orotate + Succinate | cytosol | 1.3.98.1 | - | -
adenylosuccinate synthase | L-Aspartate + GTP + IMP -> N6-(1,2-Dicarboxyethyl)-AMP + GDP + 2 H+ + Phosphate | cytosol | 6.3.4.4 | ECH74115_5693 | -
GMP reductase | GMP + 2 H+ + NADPH -> IMP + NADP+ + Ammonium | cytosol | 1.7.1.7 | ECH74115_0111 | -
IMP dehydrogenase | H2O + IMP + NAD+ -> H+ + NADH + Xanthosine 5'-phosphate | cytosol | 1.1.1.205 | ECH74115_3732 | -
GMP synthase | ATP + L-Glutamine + H2O + Xanthosine 5'-phosphate -> AMP + L-Glutamate + GMP + 2 H+ + Diphosphate | cytosol | 6.3.5.2 | ECH74115_3731 | -